# Biosynthesis of nucleotide sugars - Enterobacter hormaechei subsp. hoffmannii ECNIH3
KEGG pathway ecla01250
Organism: Enterobacter hormaechei subsp. hoffmannii ECNIH3 (Prokaryotes > Bacteria > Enterobacteria > Enterobacter)
Genes are placed on KEGG's reference pathway by orthology. The organism may not use every step.
Class: Pathway map

UDP-MurNAc biosynthesis, Fru-6P => UDP-MurNAc (module M00995, complete in this genome)
1) D-Fructose 6-phosphate => D-Glucosamine 6-phosphate. L-Glutamine + D-Fructose 6-phosphate <=> L-Glutamate + D-Glucosamine 6-phosphate (R00768, EC 2.6.1.16). Catalysed by glutamine---fructose-6-phosphate transaminase (isomerizing): ECNIH3_00135.
2) D-Glucosamine 6-phosphate => alpha-D-Glucosamine 1-phosphate. alpha-D-Glucosamine 1-phosphate <=> D-Glucosamine 6-phosphate (R02060, EC 5.4.2.10). Catalysed by phosphoglucosamine mutase: glmM (ECNIH3_19380), ECNIH3_23425.
3) alpha-D-Glucosamine 1-phosphate => N-Acetyl-alpha-D-glucosamine 1-phosphate. Acetyl-CoA + alpha-D-Glucosamine 1-phosphate <=> CoA + N-Acetyl-alpha-D-glucosamine 1-phosphate (R05332, EC 2.3.1.157). Catalysed by bifunctional UDP-N-acetylglucosamine pyrophosphorylase / glucosamine-1-phosphate N-acetyltransferase: glmU (ECNIH3_00130).
4) N-Acetyl-alpha-D-glucosamine 1-phosphate => UDP-N-acetyl-alpha-D-glucosamine. UTP + N-Acetyl-alpha-D-glucosamine 1-phosphate <=> Diphosphate + UDP-N-acetyl-alpha-D-glucosamine (R00416, EC 2.7.7.23). Catalysed by bifunctional UDP-N-acetylglucosamine pyrophosphorylase / glucosamine-1-phosphate N-acetyltransferase: glmU.
5) UDP-N-acetyl-alpha-D-glucosamine => UDP-N-acetyl-3-(1-carboxyvinyl)-D-glucosamine. Phosphoenolpyruvate + UDP-N-acetyl-alpha-D-glucosamine <=> UDP-N-acetyl-3-(1-carboxyvinyl)-D-glucosamine + Orthophosphate (R00660, EC 2.5.1.7). Catalysed by UDP-N-acetylglucosamine 1-carboxyvinyltransferase: ECNIH3_19455.
6) UDP-N-acetyl-3-(1-carboxyvinyl)-D-glucosamine => UDP-N-acetylmuramate. UDP-N-acetylmuramate + NAD+ <=> UDP-N-acetyl-3-(1-carboxyvinyl)-D-glucosamine + NADH + H+ (R03191, EC 1.3.1.98). Catalysed by UDP-N-acetylmuramate dehydrogenase: murB (ECNIH3_21060). Alternatively: UDP-N-acetylmuramate + NADP+ <=> UDP-N-acetyl-3-(1-carboxyvinyl)-D-glucosamine + NADPH + H+ (R03192, EC 1.3.1.98). Catalysed by UDP-N-acetylmuramate dehydrogenase: murB.

ADP-LDmanHep biosynthesis, sedoheptulose-7P => ADP-LDmanHep (module M00064, complete in this genome)
1) Sedoheptulose 7-phosphate <=> D-glycero-beta-D-manno-Heptose 7-phosphate (R05645, EC 5.3.1.28). Catalysed by D-sedoheptulose 7-phosphate isomerase: gmhA (ECNIH3_04340).
2) D-glycero-beta-D-manno-Heptose 7-phosphate => D-glycero-beta-D-manno-Heptose 1,7-bisphosphate. ATP + D-glycero-beta-D-manno-Heptose 7-phosphate <=> ADP + D-glycero-beta-D-manno-Heptose 1,7-bisphosphate (R05646, EC 2.7.1.167). Catalysed by D-beta-D-heptose 7-phosphate kinase / D-beta-D-heptose 1-phosphate adenosyltransferase: ECNIH3_18715.
3) D-glycero-beta-D-manno-Heptose 1,7-bisphosphate => D-glycero-beta-D-manno-Heptose 1-phosphate. D-glycero-beta-D-manno-Heptose 1,7-bisphosphate + H2O <=> D-glycero-beta-D-manno-Heptose 1-phosphate + Orthophosphate (R05647, EC 3.1.3.82). Catalysed by D-glycero-D-manno-heptose 1,7-bisphosphate phosphatase: ECNIH3_04205.
4) D-glycero-beta-D-manno-Heptose 1-phosphate => ADP-D-glycero-beta-D-manno-heptose. ATP + D-glycero-beta-D-manno-Heptose 1-phosphate <=> Diphosphate + ADP-D-glycero-beta-D-manno-heptose (R05644, EC 2.7.7.70). Catalysed by D-beta-D-heptose 7-phosphate kinase / D-beta-D-heptose 1-phosphate adenosyltransferase: ECNIH3_18715.
5) ADP-D-glycero-beta-D-manno-heptose <=> ADP-L-glycero-beta-D-manno-heptose (R05176, EC 5.1.3.20). Catalysed by ADP-L-glycero-D-manno-heptose 6-epimerase: rfaD (ECNIH3_00890).

CMP-KDO biosynthesis, ribulose-5P => CMP-KDO (module M00063, complete in this genome)
1) D-Ribulose 5-phosphate => D-Arabinose 5-phosphate. D-Arabinose 5-phosphate <=> D-Ribulose 5-phosphate (R01530, EC 5.3.1.13). Catalysed by arabinose-5-phosphate isomerase: ECNIH3_19495.
2) D-Arabinose 5-phosphate => 3-Deoxy-D-manno-octulosonate 8-phosphate. 3-Deoxy-D-manno-octulosonate 8-phosphate + Orthophosphate <=> Phosphoenolpyruvate + D-Arabinose 5-phosphate + H2O (R03254, EC 2.5.1.55). Catalysed by 2-dehydro-3-deoxyphosphooctonate aldolase (KDO 8-P synthase): ECNIH3_12120.
3) 3-Deoxy-D-manno-octulosonate 8-phosphate => 3-Deoxy-D-manno-octulosonate. 3-Deoxy-D-manno-octulosonate 8-phosphate + H2O <=> 3-Deoxy-D-manno-octulosonate + Orthophosphate (R03350, EC 3.1.3.45). Catalysed by 3-deoxy-D-manno-octulosonate 8-phosphate phosphatase (KDO 8-P phosphatase): ECNIH3_19500.
4) 3-Deoxy-D-manno-octulosonate => CMP-3-deoxy-D-manno-octulosonate. CTP + 3-Deoxy-D-manno-octulosonate <=> Diphosphate + CMP-3-deoxy-D-manno-octulosonate (R03351, EC 2.7.7.38). Catalysed by 3-deoxy-manno-octulosonate cytidylyltransferase (CMP-KDO synthetase): ECNIH3_07530.

dTDP-L-Rha biosynthesis, Glc-1P => dTDP-L-Rha (module M00793, complete in this genome)
1) D-Glucose 1-phosphate => dTDP-glucose. dTTP + D-Glucose 1-phosphate <=> Diphosphate + dTDP-glucose (R02328, EC 2.7.7.24). Catalysed by glucose-1-phosphate thymidylyltransferase: ECNIH3_14035.
2) dTDP-glucose => dTDP-4-oxo-6-deoxy-D-glucose. dTDP-glucose <=> dTDP-4-oxo-6-deoxy-D-glucose + H2O (R06513, EC 4.2.1.46). Catalysed by dTDP-glucose 4,6-dehydratase: ECNIH3_14040.
3) dTDP-4-oxo-6-deoxy-D-glucose <=> dTDP-4-dehydro-beta-L-rhamnose (R06514, EC 5.1.3.13). Catalysed by dTDP-4-dehydrorhamnose 3,5-epimerase: ECNIH3_14025.
4) dTDP-4-dehydro-beta-L-rhamnose => dTDP-L-rhamnose. dTDP-L-rhamnose + NADP+ <=> dTDP-4-dehydro-beta-L-rhamnose + NADPH + H+ (R02777, EC 1.1.1.133). Catalysed by dTDP-4-dehydrorhamnose reductase: ECNIH3_14030.

dTDP-D-Fuc4NAc biosynthesis, Glc-1P => dTDP-D-Fuc4NAc (module M01025, complete in this genome)
1) D-Glucose 1-phosphate => dTDP-glucose. Reaction R02328 (ECNIH3_14035), as in step 1 of module M00793.
2) dTDP-glucose => dTDP-4-oxo-6-deoxy-D-glucose. Reaction R06513 (ECNIH3_14040), as in step 2 of module M00793.
3) dTDP-4-oxo-6-deoxy-D-glucose => dTDP-4-amino-4,6-dideoxy-D-galactose. dTDP-4-amino-4,6-dideoxy-D-galactose + 2-Oxoglutarate <=> dTDP-4-oxo-6-deoxy-D-glucose + L-Glutamate (R04438, EC 2.6.1.59). Catalysed by dTDP-4-amino-4,6-dideoxygalactose transaminase: ECNIH3_01015.
4) dTDP-4-amino-4,6-dideoxy-D-galactose => dTDP-4-acetamido-4,6-dideoxy-alpha-D-galactose. Acetyl-CoA + dTDP-4-amino-4,6-dideoxy-D-galactose <=> CoA + dTDP-4-acetamido-4,6-dideoxy-alpha-D-galactose (R10142, EC 2.3.1.210). Catalysed by dTDP-4-amino-4,6-dideoxy-D-galactose acyltransferase: ECNIH3_01010.

UDP-Glc biosynthesis, Glc => UDP-Glc (module M00549, complete in this genome)
1) alpha-D-Glucose => alpha-D-Glucose 6-phosphate. ATP + alpha-D-Glucose <=> ADP + alpha-D-Glucose 6-phosphate (R01786, EC 2.7.1.2). Catalysed by glucokinase: glk (ECNIH3_15355).
2) alpha-D-Glucose 6-phosphate => D-Glucose 1-phosphate. D-Glucose 1-phosphate <=> alpha-D-Glucose 6-phosphate (R00959, EC 5.4.2.2). Catalysed by phosphoglucomutase: ECNIH3_06295.
3) D-Glucose 1-phosphate => UDP-glucose. UTP + D-Glucose 1-phosphate <=> Diphosphate + UDP-glucose (R00289, EC 2.7.7.9). Catalysed by UTP--glucose-1-phosphate uridylyltransferase: ECNIH3_11985, ECNIH3_14095.

GDP-Man biosynthesis, Fru-6P => GDP-Man (module M01000, complete in this genome)
1) D-Fructose 6-phosphate <=> D-Mannose 6-phosphate. D-Mannose 6-phosphate <=> D-Fructose 6-phosphate (R00772, EC 5.3.1.8). Catalysed by mannose-6-phosphate isomerase: ECNIH3_09545.
2) D-Mannose 6-phosphate <=> D-Mannose 1-phosphate (R01818, EC 5.4.2.8). Catalysed by phosphomannomutase: ECNIH3_14085, ECNIH3_14125.
3) D-Mannose 1-phosphate => GDP-mannose. GTP + D-Mannose 1-phosphate <=> Diphosphate + GDP-mannose (R00885, EC 2.7.7.13). Catalysed by mannose-1-phosphate guanylyltransferase: cpsB (ECNIH3_14090), cpsB (ECNIH3_14130).

UDP-Gal biosynthesis, Gal => UDP-Gal (module M00554, complete in this genome)
1) alpha-D-Galactose => alpha-D-Galactose 1-phosphate. ATP + alpha-D-Galactose <=> ADP + alpha-D-Galactose 1-phosphate (R01092, EC 2.7.1.6). Catalysed by galactokinase: ECNIH3_06550.
2) alpha-D-Galactose 1-phosphate => UDP-alpha-D-galactose. UDP-glucose + alpha-D-Galactose 1-phosphate <=> D-Glucose 1-phosphate + UDP-alpha-D-galactose (R00955, EC 2.7.7.12). Catalysed by UDPglucose--hexose-1-phosphate uridylyltransferase: ECNIH3_06555.

GDP-L-Fuc biosynthesis, GDP-Man => GDP-L-Fuc (module M01016, complete in this genome)
1) GDP-mannose => GDP-4-dehydro-6-deoxy-D-mannose. GDP-mannose <=> GDP-4-dehydro-6-deoxy-D-mannose + H2O (R00888, EC 4.2.1.47). Catalysed by GDPmannose 4,6-dehydratase: ECNIH3_14150.
2) GDP-4-dehydro-6-deoxy-D-mannose => GDP-L-fucose. GDP-L-fucose + NADP+ <=> GDP-4-dehydro-6-deoxy-D-mannose + NADPH + H+ (R05692, EC 1.1.1.271). Catalysed by GDP-L-fucose synthase: ECNIH3_14145.

UDP-GlcA/GalA biosynthesis, UDP-Glc => UDP-GlcA => UDP-GalA (module M00999, complete in this genome)
1) UDP-glucose => UDP-glucuronate. UDP-glucose + H2O + 2 NAD+ <=> UDP-glucuronate + 2 NADH + 2 H+ (R00286, EC 1.1.1.22). Catalysed by UDPglucose 6-dehydrogenase: ECNIH3_14015.
2) UDP-glucuronate <=> UDP-D-galacturonate (R01385, EC 5.1.3.6). Catalysed by UDP-glucuronate 4-epimerase: ECNIH3_14010.

UDP-ManNAcA biosynthesis, UDP-GlcNAc => UDP-ManNAcA (module M01014, complete in this genome)
1) UDP-N-acetyl-alpha-D-glucosamine <=> UDP-N-acetyl-D-mannosamine (R00420, EC 5.1.3.14). Catalysed by UDP-N-acetylglucosamine 2-epimerase (non-hydrolysing): ECNIH3_01000.
2) UDP-N-acetyl-D-mannosamine => UDP-N-acetyl-D-mannosaminouronate. UDP-N-acetyl-D-mannosamine + 2 NAD+ + H2O <=> UDP-N-acetyl-D-mannosaminouronate + 2 NADH + 2 H+ (R03317, EC 1.1.1.336). Catalysed by UDP-N-acetyl-D-mannosaminuronic acid dehydrogenase: wecC (ECNIH3_01005).

GDP-DDmanHep biosynthesis, sedoheptulose-7P => GDP-DDmanHep (module M01028, partly present)
1) Sedoheptulose 7-phosphate <=> D-glycero-alpha-D-manno-Heptose 7-phosphate (R09769, EC 5.3.1.28). Catalysed by D-sedoheptulose 7-phosphate isomerase: gmhA.
2) D-glycero-alpha-D-manno-Heptose 7-phosphate => D-glycero-alpha-D-manno-Heptose 1,7-bisphosphate. Reaction R09770. No gene is listed for this step.
3) D-glycero-alpha-D-manno-Heptose 1,7-bisphosphate => D-glycero-alpha-D-manno-Heptose 1-phosphate. D-glycero-alpha-D-manno-Heptose 1,7-bisphosphate + H2O <=> D-glycero-alpha-D-manno-Heptose 1-phosphate + Orthophosphate (R09771, EC 3.1.3.83). Catalysed by D-glycero-D-manno-heptose 1,7-bisphosphate phosphatase: ECNIH3_04205.
4) D-glycero-alpha-D-manno-Heptose 1-phosphate => GDP-D-glycero-alpha-D-manno-heptose. Reaction R09772. No gene is listed for this step.

Further reactions
- 1,6-Anhydro-N-acetyl-beta-muramate => N-Acetylmuramic acid 6-phosphate. ATP + 1,6-Anhydro-N-acetyl-beta-muramate + H2O <=> ADP + N-Acetylmuramic acid 6-phosphate (R12755, EC 2.7.1.170). Catalysed by anhydro-N-acetylmuramic acid kinase: anmK (ECNIH3_09430).
- UDP-glucose <=> UDP-alpha-D-galactose (R00291, EC 5.1.3.2). Catalysed by UDP-glucose 4-epimerase: ECNIH3_06560.
- D-Glucose 1-phosphate => ADP-glucose. ATP + D-Glucose 1-phosphate <=> Diphosphate + ADP-glucose (R00948, EC 2.7.7.27). Catalysed by glucose-1-phosphate adenylyltransferase: glgC (ECNIH3_20545).
- alpha-D-Glucose 6-phosphate <=> D-Fructose 6-phosphate (R13199, EC 5.3.1.9). Catalysed by glucose-6-phosphate isomerase: pgi (ECNIH3_01595).
- D-Fructose => D-Fructose 6-phosphate. ATP + D-Fructose <=> ADP + D-Fructose 6-phosphate (R00760, EC 2.7.1.4). Catalysed by fructokinase: ECNIH3_04760, ECNIH3_10875.

Modules complete in this genome
- CMP-KDO biosynthesis, ribulose-5P => CMP-KDO (M00063)
- ADP-LDmanHep biosynthesis, sedoheptulose-7P => ADP-LDmanHep (M00064)
- UDP-Glc biosynthesis, Glc => UDP-Glc (M00549)
- UDP-Gal biosynthesis, Gal => UDP-Gal (M00554)
- dTDP-L-Rha biosynthesis, Glc-1P => dTDP-L-Rha (M00793)
- UDP-GlcNAc biosynthesis, prokaryotes, Fru-6P => UDP-GlcNAc (M00909)
- UDP-MurNAc biosynthesis, Fru-6P => UDP-MurNAc (M00995)
- GDP-L-Fuc biosynthesis, GDP-Man => GDP-L-Fuc (M01016)
- UDP-GlcA/GalA biosynthesis, UDP-Glc => UDP-GlcA => UDP-GalA (M00999)
- UDP-ManNAcA biosynthesis, UDP-GlcNAc => UDP-ManNAcA (M01014)
- dTDP-D-Fuc4NAc biosynthesis, Glc-1P => dTDP-D-Fuc4NAc (M01025)
- GDP-Man biosynthesis, Fru-6P => GDP-Man (M01000)
